Pantothenate and CoA biosynthesis in Pseudomonas putida KT2440
Subsystem of RA4 (SystemsBioinformatics/pub-data), a genome-scale metabolic model of Pseudomonas putida KT2440. It holds 15 reactions and 16 genes.

reaction | equation | compartment | EC | gene rule | PMID
R00006: pyruvate:pyruvate acetaldehydetransferase (decarboxylating); | 2 Pyruvate → CO2 + 2-Acetolactate | system | 2.2.1.6 | PP_4680 or PP_1157 or PP_3365 or PP_4679 | -
R03051: 2,3-Dihydroxy-3-methylbutanoate:NADP+ oxidoreductase (isomerizing) | NADPH + H+ + 2-Acetolactate → NADP+ + 2,3-Dihydroxy-3-methylbutanoate | system | 1.1.1.86 | PP_4678 | -
R01209: 2,3-Dihydroxy-3-methylbutanoate hydro-lyase | 2,3-Dihydroxy-3-methylbutanoate → H2O + 3-Methyl-2-oxobutanoic acid | system | 4.2.1.9 | PP_5128 | -
R01226: 5,10-Methylenetetrahydrofolate:3-methyl-2-oxobutanoate hydroxymethyltransferase | H2O + 3-Methyl-2-oxobutanoic acid + 5,10-Methylenetetrahydrofolate ⇌ Tetrahydrofolate + 2-Dehydropantoate | system | 2.1.2.11 | PP_4699 | -
R02472: (R)-Pantoate:NADP+ 2-oxidoreductase | NADP+ + (R)-Pantoate ⇌ NADPH + H+ + 2-Dehydropantoate | system | 1.1.1.169 | PP_2998 or PP_1351 or PP_2325 | -
R01623: [Acyl-carrier-protein] 4'-pantetheine-phosphohydrolase | H2O + Acyl-carrier protein → Pantetheine 4'-phosphate + Apo-[acyl-carrier-protein] | system | 3.1.4.14 | PP_0922 | -
R03035: ATP:pantetheine-4'-phosphate adenylyltransferase | ATP + Pantetheine 4'-phosphate ⇌ Diphosphate + Dephospho-CoA | system | 2.7.7.3 | PP_5123 | -
R00130: ATP:dephospho-CoA 3'-phosphotransferase | ATP + Dephospho-CoA ⇌ ADP + CoA | system | 2.7.1.24 | PP_0631 | -
R03036: Dephospho-CoA nucleotidohydrolase | H2O + Dephospho-CoA ⇌ AMP + Pantetheine 4'-phosphate | system | 3.6.1.9 | PP_1657 | -
R03269: N-[(R)-4'-Phosphopantothenoyl]-L-cysteine carboxy-lyase | (R)-4'-Phosphopantothenoyl-L-cysteine ⇌ CO2 + Pantetheine 4'-phosphate | system | 4.1.1.36 | PP_5285 | -
R02971: ATP:pantothenate 4'-phosphotransferase | ATP + Pantetheine → ADP + Pantetheine 4'-phosphate | system | 2.7.1.33, 2.7.1.34 | PP_0438 | -
R03018: ATP:pantothenate 4'-phosphotransferase | ATP + Pantothenate ⇌ ADP + D-4'-Phosphopantothenate | system | 2.7.1.33 | PP_0438 | -
R04230: (R)-4'-Phosphopantothenate:L-cysteine ligase | ATP + L-Cysteine + D-4'-Phosphopantothenate ⇌ Diphosphate + AMP + (R)-4'-Phosphopantothenoyl-L-cysteine | system | 6.3.2.5 | PP_5285 | -
R04231: (R)-4'-Phosphopantothenate:L-cysteine ligase | CTP + L-Cysteine + D-4'-Phosphopantothenate ⇌ Diphosphate + CMP + (R)-4'-Phosphopantothenoyl-L-cysteine | system | 6.3.2.5 | PP_5285 | -
R04391: ATP:pantothenate 4'-phosphotransferase | ATP + N-((R)-Pantothenoyl)-L-cysteine → ADP + (R)-4'-Phosphopantothenoyl-L-cysteine | system | 2.7.1.33 | PP_0438 | -